One subsystem of 2702.103 (emmamglass/Gardnerella_Pangenome), a genome-scale metabolic model of Gardnerella vaginalis: 19 reactions and 23 genes.
The model file names no subsystems; reactions are grouped by the subsystem or pathway that their identifiers have in BiGG, VMH, KEGG or MetaCyc, so a group may be only a fragment of its pathway.
The model names genes by KEGG entries, such as gvh:HMPREF9231_1070. These are probably homologs, not this organism's own genes.

1. Isoleucyl-tRNA synthetase, EC 6.1.1.5
   L-Isoleucine + tRNA(Ile) + ATP <=> L-Isoleucyl-tRNA(Ile) + PPi + AMP + H+  (cytosol)
   Genes: gvh:HMPREF9231_1070

2. L-Phenylalanine:tRNA(Ala) ligase (AMP-forming), EC 6.1.1.20
   L-Phenylalanine + tRNA(Phe) + ATP <=> L-Phenylalanyl-tRNA(Phe) + PPi + AMP + H+  (cytosol)
   Genes: gvg:HMPREF0421_20584 or gvh:HMPREF9231_0965

3. Glycine:tRNA(Gly) ligase (AMP-forming), EC 6.1.1.14
   tRNA(Gly) + ATP + Glycine <=> Glycyl-tRNA(Gly) + PPi + AMP + H+  (cytosol)
   Genes: gvg:HMPREF0421_20511

4. L-Leucine:tRNA(Leu) ligase (AMP-forming), EC 6.1.1.4
   L-Leucine + tRNA(Leu) + ATP <=> L-Leucyl-tRNA + PPi + AMP + H+  (cytosol)
   Genes: gvg:HMPREF0421_20733

5. L-Serine:tRNA(Ser) ligase (AMP-forming), EC 6.1.1.11
   tRNA(Ser) + ATP + L-Serine <=> L-Seryl-tRNA(Ser) + PPi + AMP + 2 H+  (cytosol)
   Genes: gvg:HMPREF0421_20415

6. Histidyl-tRNA synthetase, EC 6.1.1.21
   L-Histidine + tRNA(His) + ATP <=> L-Histidyl-tRNA(His) + PPi + AMP + H+  (cytosol)
   Genes: gvh:HMPREF9231_0740

7. L-Lysine:tRNALys ligase (AMP-forming), EC 6.1.1.6
   tRNA(Lys) + ATP + L-Lysine <=> L-Lysyl-tRNA + PPi + AMP  (cytosol)
   Genes: mul:MUL_1626 or gvg:HMPREF0421_20537

8. Alanine---Trna Ligase, EC 6.1.1.7
   ATP + L-Alanine + tRNA(Ala) <=> PPi + AMP + H+ + L-Alanyl-tRNA  (cytosol)
   Genes: gvh:HMPREF9231_0443

9. L-Threonine:tRNA(Thr) ligase (AMP-forming), EC 6.1.1.3
   L-Threonine + tRNA(Thr) + ATP <=> L-Threonyl-tRNA(Thr) + PPi + AMP + 2 H+  (cytosol)
   Genes: gvg:HMPREF0421_20690

10. Aspartyl-tRNA synthetase, EC 6.1.1.12, 6.1.1.23
   tRNA(Asp) + ATP + L-Aspartate <=> L-Aspartyl-tRNA(Asp) + PPi + AMP + H+  (cytosol)
   Genes: gvg:HMPREF0421_20832

11. L-Tryptophan -tRNA(Trp) ligase (AMP-forming), EC 6.1.1.2
   L-Tryptophan + tRNA(Trp) + ATP <=> L-Tryptophanyl-tRNA(Trp) + PPi + AMP + H+  (cytosol)
   Genes: gvg:HMPREF0421_20153

12. L-Valine:tRNAVal ligase (AMP-forming), EC 6.1.1.9
   tRNA(Val) + ATP + L-Valine <=> L-Valyl-tRNA(Val) + PPi + AMP + H+  (cytosol)
   Genes: gvh:HMPREF9231_0202

13. L-Methionine:tRNAMet ligase (AMP-forming), EC 6.1.1.10
   tRNA(Met) + ATP + L-Methionine <=> PPi + AMP + H+ + L-Methionyl-tRNA  (cytosol)
   Genes: gvg:HMPREF0421_20283

14. L-Tyrosine:tRNA(Tyr) ligase (AMP-forming), EC 6.1.1.1
   tRNA(Tyr) + ATP + L-Tyrosine <=> L-Tyrosyl-tRNA(Tyr) + PPi + AMP + H+  (cytosol)
   Genes: gvh:HMPREF9231_0961

15. L-Cysteine:tRNA(Cys) ligase (AMP-forming), EC 6.1.1.16
   tRNA(Cys) + ATP + L-Cysteine <=> L-Cysteinyl-tRNA(Cys) + PPi + AMP + H+  (cytosol)
   Genes: gvg:HMPREF0421_21138

16. Arginyl-tRNA synthetase, EC 6.1.1.19
   tRNA(Arg) + ATP + L-Arginine <=> L-Arginyl-tRNA + PPi + AMP + H+  (cytosol)
   Genes: gvg:HMPREF0421_21318

17. L-Proline:tRNA(Pro) ligase (AMP-forming), EC 6.1.1.15
   tRNA(Pro) + ATP + L-Proline <=> L-Prolyl-tRNA(Pro) + PPi + AMP + 2 H+  (cytosol)
   Genes: gvh:HMPREF9231_0633

18. Glu-Trna(Gln):L-Glutamine Amido-Ligase(Adp-Forming), EC 6.3.5.7
   Glu-tRNA(Gln) + H2O + ATP + L-Glutamine <=> Gln-tRNA(Gln) + ADP + Phosphate + L-Glutamate + H+  (cytosol)
   Genes: gvg:HMPREF0421_20065 or nac:AQV86_03005 or gvh:HMPREF9231_1345 or gvh:HMPREF9231_1346

19. Asp-tRNA(Asn):L-glutamine amido-ligase (ADP-forming), EC 6.3.5.6
   Asn-tRNA(Asn) + ADP + Phosphate + L-Glutamate + 2 H+ <=> Asp-tRNA(Asn) + H2O + ATP + L-Glutamine  (cytosol)
   Genes: gvg:HMPREF0421_20065 or nac:AQV86_03005 or gvh:HMPREF9231_1345 or gvh:HMPREF9231_1346

Genes: gvh:HMPREF9231_1070, gvg:HMPREF0421_20584, gvh:HMPREF9231_0965, gvg:HMPREF0421_20511, gvg:HMPREF0421_20733, gvg:HMPREF0421_20415, gvh:HMPREF9231_0740, mul:MUL_1626, gvg:HMPREF0421_20537, gvh:HMPREF9231_0443, gvg:HMPREF0421_20690, gvg:HMPREF0421_20832, gvg:HMPREF0421_20153, gvh:HMPREF9231_0202, gvg:HMPREF0421_20065, nac:AQV86_03005, gvh:HMPREF9231_1345, gvh:HMPREF9231_1346, gvg:HMPREF0421_20283, gvh:HMPREF9231_0961, gvg:HMPREF0421_21138, gvg:HMPREF0421_21318, gvh:HMPREF9231_0633

Subsystem: Aminoacyl-tRNA biosynthesis